One subsystem of Model Exported from COBRA Toolbox (emilpaulitz/PCM), a genome-scale metabolic model of an organism or community that the file does not name: 4 reactions and 4 genes.

- NADPH + H+, proton + Methylglyoxal → NADP+ + Hydroxyacetone in the chloroplast. aldose reductase (methylglyoxal), encoded by ATBur_0_1G37760. Imported from aragem model, gpr from Uniprot
- NADPH + H+, proton + Methylglyoxal → NADP+ + Hydroxyacetone in the chloroplast. aldose reductase (methylglyoxal), encoded by ATBur_0_3G53580. Imported from aragem model, gpr from Uniprot
- NADPH + H+, proton + Methylglyoxal → NADP+ + Hydroxyacetone in the chloroplast. aldose reductase (methylglyoxal), encoded by ATBur_0_4G27040. Imported from aragem model, gpr from Uniprot
- NADPH + H+, proton + Methylglyoxal → NADP+ + Hydroxyacetone in the chloroplast. aldose reductase (methylglyoxal), encoded by ATBur_0_5G13780. Imported from aragem model, gpr from Uniprot

Subsystem: MetaCyc:methylglyoxal degradation III